Path2Models BMID000000142772: Phenylalanine metabolism
Organism: Pseudomonas stutzeri RCH2
12 reactions and 18 genes.
The model assigns no subsystems; reactions are grouped by the KEGG pathway of their KEGG reaction, so a group may be only a fragment of its pathway. Arrows are two-way because the pipeline did not curate directions.

1. L-Phenylalanine:2-oxoglutarate aminotransferase (MNXR32168_i), EC 2.6.1.1, 2.6.1.24, 2.6.1.42, 2.6.1.5, 2.6.1.57, 2.6.1.58, 2.6.1.60, 2.6.1.7, 2.6.1.9
   2-oxoglutarate + L-phenylalanine ⇌ keto-phenylpyruvate + L-glutamate  (intracellular)
   Genes: Psest_0779 or Psest_1295 or Psest_1985 or Psest_3297

2. Phenylpyruvate:oxygen oxidoreductase (hydroxylating,decarboxylating) (MNXR4405_i), EC 1.13.11.27
   CO(2) + (2-hydroxyphenyl)acetate ⇌ keto-phenylpyruvate + dioxygen  (intracellular)
   Genes: Psest_3514 or Psest_4071

3. L-Phenylalanine,tetrahydrobiopterin:oxygen oxidoreductase (4-hydroxylating) (MNXR4243_i), EC 1.14.16.1
   5,6,7,8-tetrahydrobiopterin + dioxygen + L-phenylalanine ⇌ H2O + D-erythro-7,8-dihydrobiopterin + L-tyrosine zwitterion  (intracellular)
   Genes: Psest_0781

4. L-Phenylalanine:oxygen 2-oxidoreductase (decarboxylating) (MNXR59176_i), EC 1.11.1.21, 1.11.1.7
   dioxygen + L-phenylalanine ⇌ CO(2) + 2-phenylacetamide  (intracellular)
   Genes: Psest_2741

5. L-Phenylalanine:oxygen oxidoreductase (deaminating) (MNXR10200_i), EC 1.4.3.2
   H2O + dioxygen + L-phenylalanine ⇌ NH4(+) + keto-phenylpyruvate + hydrogen peroxide  (intracellular)
   Genes: Psest_0779 or Psest_1295 or Psest_1985 or Psest_3297

6. D-phenylalanine:acceptor oxidoreductase (deaminating) (MNXR59246_i), EC 1.4.99.1
   H2O + D-phenylalanine zwitterion + an oxidized electron acceptor ⇌ NH4(+) + keto-phenylpyruvate + AH2  (intracellular)
   Genes: Psest_0111 or Psest_2119 or Psest_3793

7. L-phenylalanine:NAD+ oxidoreductase (deaminating) (MNXR7121_i), EC 1.4.1.20, 1.4.1.9
   H2O + NAD(+) + L-phenylalanine ⇌ H(+) + NADH(2-) + NH4(+) + keto-phenylpyruvate  (intracellular)
   Genes: Psest_0779 or Psest_1295 or Psest_1985 or Psest_3297

8. (S)-3-hydroxyacyl-CoA:NAD+ oxidoreductase (MNXR60328_i), EC 1.1.1.157, 1.1.1.35
   H(+) + NADH(2-) + 3-oxoadipyl-CoA(5-) ⇌ 3-hydroxyadipyl-CoA + NAD(+)  (intracellular)
   Genes: Psest_3800 or Psest_2654

9. (3S)-3-hydroxyacyl-CoA hydro-lyase (MNXR60329_i), EC 4.2.1.17
   H2O + 2,3-didehydroadipoyl-CoA ⇌ 3-hydroxyadipyl-CoA  (intracellular)
   Genes: Psest_2076 or Psest_2437 or Psest_2720 or Psest_2654

10. L-phenylalanine:pyruvate aminotransferase (MNXR8072_i), EC 2.6.1.58
   pyruvate + L-phenylalanine ⇌ keto-phenylpyruvate + L-alanine zwitterion  (intracellular)
   Genes: Psest_0779 or Psest_1295 or Psest_1985 or Psest_3297

11. N-Benzoylglycine amidohydrolase (MNXR3787_i), EC 3.5.1.32
   benzoate + glycine ⇌ N-benzoylglycine + H2O  (intracellular)
   Genes: Psest_1585

12. Succinyl-CoA:acetyl-CoA C-acyltransferase (MNXR209_i), EC 2.3.1.-, 2.3.1.16, 2.3.1.174
   CoA + 3-oxoadipyl-CoA(5-) ⇌ acetyl-CoA(4-) + succinyl-CoA(5-)  (intracellular)
   Genes: Psest_3070

Genes: Psest_3514, Psest_4071, Psest_0779, Psest_1295, Psest_1985, Psest_3297, Psest_0111, Psest_2119, Psest_3793, Psest_1585, Psest_0781, Psest_2741, Psest_2076, Psest_2437, Psest_2720, Psest_2654, Psest_3800, Psest_3070